Glyoxylate and dicarboxylate metabolism - Acinetobacter baumannii AB0057
KEGG pathway abn00630
Organism: Acinetobacter baumannii AB0057 (Prokaryotes > Bacteria > other Gammaproteobacteria > Acinetobacter)
Projected from a reference pathway through KEGG orthologs, so not all of it need apply to this organism.
Class: Metabolism > Carbohydrate metabolism

Glyoxylate cycle (module M00012, complete in this genome)
1. Acetyl-CoA + Oxaloacetate <=> Citrate. Citrate + CoA <=> Acetyl-CoA + H2O + Oxaloacetate (R00351, EC 2.3.3.1, 2.3.3.5). Catalysed by citrate synthase: gltA (AB57_06550); 2-methylcitrate synthase: AB57_0123.
2. Citrate <=> cis-Aconitate. Citrate <=> cis-Aconitate + H2O (R01325, EC 4.2.1.3). Catalysed by aconitate hydratase: AB57_0636; aconitate hydratase 2 / 2-methylisocitrate dehydratase: AB57_2462.
3. cis-Aconitate <=> Isocitrate. Isocitrate <=> cis-Aconitate + H2O (R01900, EC 4.2.1.3). Catalysed by aconitate hydratase: AB57_0636; aconitate hydratase 2 / 2-methylisocitrate dehydratase: AB57_2462.
4. Isocitrate => Glyoxylate. Isocitrate <=> Succinate + Glyoxylate (R00479, EC 4.1.3.1). Catalysed by isocitrate/methylisocitrate lyase: AB57_1087.
5. Acetyl-CoA + Glyoxylate <=> (S)-Malate. (S)-Malate + CoA <=> Acetyl-CoA + H2O + Glyoxylate (R00472, EC 2.3.3.9). Catalysed by malate synthase: AB57_1825.
6. (S)-Malate <=> Oxaloacetate. (S)-Malate + NAD+ <=> Oxaloacetate + NADH + H+ (R00342, EC 1.1.1.37). Catalysed by malate dehydrogenase: AB57_3474.

Further reactions
* Acetyl-CoA => Acetoacetyl-CoA. 2 Acetyl-CoA <=> CoA + Acetoacetyl-CoA (R00238, EC 2.3.1.9). Catalysed by acetyl-CoA C-acetyltransferase: AB57_3356, AB57_3346, AB57_1960, AB57_2383.
* Propanoyl-CoA => (S)-Methylmalonyl-CoA. ATP + Propanoyl-CoA + HCO3- <=> ADP + Orthophosphate + (S)-Methylmalonyl-CoA (R01859, EC 6.4.1.3). Catalysed by acetyl-CoA/propionyl-CoA/long-chain acyl-CoA carboxylase, biotin carboxylase, biotin carboxyl carrier protein: AB57_1456.
* 2-Phosphoglycolate => Glycolate. 2-Phosphoglycolate + H2O <=> Glycolate + Orthophosphate (R01334, EC 3.1.3.18). Catalysed by phosphoglycolate phosphatase: AB57_0482, AB57_0360, AB57_3854, AB57_0875.
* Hydrogen peroxide => Oxygen. 2 Hydrogen peroxide <=> Oxygen + 2 H2O (R00009, EC 1.11.1.6). Catalysed by catalase: AB57_1617, AB57_1549.
* Glycine => L-Serine. 5,10-Methylenetetrahydrofolate + Glycine + H2O <=> Tetrahydrofolate + L-Serine (R00945, EC 2.1.2.1). Catalysed by glycine hydroxymethyltransferase: glyA (AB57_2665).
* Hydroxypyruvate => D-Glycerate. D-Glycerate + NAD+ <=> Hydroxypyruvate + NADH + H+ (R01388, EC 1.1.1.81). Catalysed by glyoxylate/hydroxypyruvate/2-ketogluconate reductase: AB57_2604.
* Hydroxypyruvate => D-Glycerate. D-Glycerate + NADP+ <=> Hydroxypyruvate + NADPH + H+ (R01392, EC 1.1.1.79, 1.1.1.81). Catalysed by glyoxylate/hydroxypyruvate/2-ketogluconate reductase: AB57_2604.
* Glycine => Ammonia. Glycine + Tetrahydrofolate + NAD+ <=> 5,10-Methylenetetrahydrofolate + Ammonia + CO2 + NADH + H+ (R01221, EC 1.4.1.27). Catalysed by dihydrolipoyl dehydrogenase: AB57_3124, AB57_3436, AB57_1931; glycine cleavage system H protein: AB57_1774.
* Glycolate <=> Glyoxylate. Glycolate + NADP+ <=> Glyoxylate + NADPH + H+ (R00465, EC 1.1.1.79). Catalysed by glyoxylate/hydroxypyruvate/2-ketogluconate reductase: AB57_2604.
* L-Glutamate => L-Glutamine. ATP + L-Glutamate + Ammonia <=> ADP + Orthophosphate + L-Glutamine (R00253, EC 6.3.1.2). Catalysed by glutamine synthetase: AB57_2783.
* Hydroxypyruvate <=> 2-Hydroxy-3-oxopropanoate (R01394, EC 5.3.1.22). Catalysed by hydroxypyruvate isomerase: AB57_0675.
* D-Glycerate <=> 2-Hydroxy-3-oxopropanoate. D-Glycerate + NAD+ <=> 2-Hydroxy-3-oxopropanoate + NADH + H+ (R01745, EC 1.1.1.60). Catalysed by 2-hydroxy-3-oxopropionate reductase: AB57_2118.
* D-Glycerate <=> 2-Hydroxy-3-oxopropanoate. D-Glycerate + NADP+ <=> 2-Hydroxy-3-oxopropanoate + NADPH + H+ (R01747, EC 1.1.1.60). Catalysed by 2-hydroxy-3-oxopropionate reductase: AB57_2118.
* D-Glycerate => 2-Phospho-D-glycerate. D-Glycerate + ATP <=> 2-Phospho-D-glycerate + ADP (R08572, EC 2.7.1.165). Catalysed by glycerate 2-kinase: AB57_3056.
* Acetate => Acetyl-CoA. ATP + Acetate + CoA <=> AMP + Diphosphate + Acetyl-CoA (R00235, EC 6.2.1.1). Catalysed by acetyl-CoA synthetase: AB57_0146, AB57_2480, AB57_3756.
* 4-Hydroxy-2-oxoglutarate <=> Pyruvate + Glyoxylate (R00470, EC 4.1.3.42). Catalysed by 2-dehydro-3-deoxyphosphogluconate aldolase / (4S)-4-hydroxy-2-oxoglutarate aldolase: AB57_0588.
* N-Formylderivatives => Formate. 10-Formyltetrahydrofolate + H2O <=> Formate + Tetrahydrofolate (R00944, EC 3.5.1.10). Catalysed by formyltetrahydrofolate deformylase: AB57_0534.
* N-Formylderivatives => Formate. L-Formylkynurenine + H2O <=> Formate + L-Kynurenine (R01959, EC 3.5.1.9). Catalysed by arylformamidase: AB57_2297.
* meso-Tartaric acid <=> 2-Hydroxy-3-oxosuccinate. meso-Tartaric acid + NAD+ <=> 2-Hydroxy-3-oxosuccinate + NADH + H+ (R02545, EC 1.1.1.93). Catalysed by tartrate dehydrogenase/decarboxylase / D-malate dehydrogenase: AB57_0897.
* (R,R)-Tartaric acid <=> 2-Hydroxy-3-oxosuccinate. (R,R)-Tartaric acid + NAD+ <=> 2-Hydroxy-3-oxosuccinate + NADH + H+ (R06180, EC 1.1.1.93). Catalysed by tartrate dehydrogenase/decarboxylase / D-malate dehydrogenase: AB57_0897.

Compounds on the reference map, across all species
Oxygen; CO2; Ammonia; Pyruvate; Acetyl-CoA; L-Glutamate; 2-Oxoglutarate; Hydrogen peroxide; Acetate; Oxaloacetate; Glycine; Succinate; Glyoxylate; Formate; L-Glutamine; L-Serine; Succinyl-CoA; Propanoyl-CoA; Glycerone phosphate; Butanoyl-CoA; (S)-Malate; Citrate; Glycolate; Hydroxypyruvate; 3-Phospho-D-glycerate; Oxalate; D-Glycerate; Glycolaldehyde; Isocitrate; Oxalyl-CoA; Acetoacetyl-CoA; cis-Aconitate; meso-Tartaric acid; 2-Phospho-D-glycerate; (S)-Methylmalonyl-CoA; Formyl-CoA; Crotonoyl-CoA; Pentanoyl-CoA; (R,R)-Tartaric acid; Dihydroxyfumarate; 2-Phosphoglycolate; 4-Hydroxy-2-oxoglutarate; 2-Hydroxy-3-oxopropanoate; D-Ribulose 1,5-bisphosphate; (R)-Methylmalonyl-CoA; Ethylene glycol; Mesaconate; 3-Ethylmalate; 3-Oxalomalate; 3-Propylmalate; Formyl phosphate; 2-Hydroxy-3-oxoadipate; 2-Hydroxy-3-oxosuccinate; trans-2,3-Epoxysuccinate; (R)-3-Hydroxybutanoyl-CoA; L-threo-3-Methylaspartate; L-Malyl-CoA; L-erythro-3-Methylmalyl-CoA; 2-Methylfumaryl-CoA; N-Formylderivatives; (2S)-Ethylmalonyl-CoA; (2S)-Methylsuccinyl-CoA; (2R)-Ethylmalonyl-CoA; D-Ribulose 1-phosphate

Modules complete in this genome
* Glyoxylate cycle (M00012)

Related pathways
* Glycolysis / Gluconeogenesis; Citrate cycle (TCA cycle); Pentose phosphate pathway; Ascorbate and aldarate metabolism; Fatty acid degradation; Purine metabolism; Alanine, aspartate and glutamate metabolism; Glycine, serine and threonine metabolism; Pyruvate metabolism; Carbon fixation by Calvin cycle; Vitamin B6 metabolism; Nitrogen metabolism
